A KEGG organism pathway
Organism: Bacillus cereus FT9 (Prokaryotes > Bacteria > Bacilli > Bacillus)
The steps and any description are KEGG's general ones. This genome's genes are matched to them by orthology.

Reactions
  Succinate + Quinone => Fumarate + Hydroquinone. Quinone + Succinate <=> Hydroquinone + Fumarate (R02164, EC 1.3.5.1). Catalysed by succinate dehydrogenase flavoprotein subunit: BcrFT9_03578; succinate dehydrogenase iron-sulfur subunit: BcrFT9_03577; succinate dehydrogenase cytochrome b subunit: BcrFT9_03579.
  Ubiquinone + NADH + H+ => Ubiquinol + NAD+. Ubiquinone + NADH + H+ + 4 H+ <=> Ubiquinol + NAD+ + 4 H+ (R11945, EC 7.1.1.2). Catalysed by NADH-quinone oxidoreductase subunit A: BcrFT9_04252; NADH-quinone oxidoreductase subunit B: BcrFT9_04251; NADH-quinone oxidoreductase subunit C: BcrFT9_04250; NADH-quinone oxidoreductase subunit D: BcrFT9_04249; NADH-quinone oxidoreductase subunit H: BcrFT9_04248; NADH-quinone oxidoreductase subunit I: BcrFT9_04247; NADH-quinone oxidoreductase subunit J: BcrFT9_04246; NADH-quinone oxidoreductase subunit K: BcrFT9_04245; NADH-quinone oxidoreductase subunit L: BcrFT9_04244; NADH-quinone oxidoreductase subunit M: BcrFT9_04243; NADH-quinone oxidoreductase subunit N: BcrFT9_04242.

Other genes on the map
  BcrFT9_04053: NADH dehydrogenase [K03885; EC 1.6.5.9]
  BcrFT9_03933: NADH dehydrogenase [K03885; EC 1.6.5.9]
  BcrFT9_03941: pyridine nucleotide-disulfide oxidoreductase [K03885; EC 1.6.5.9]
  BcrFT9_01295: Menaquinone-cytochrome C reductase iron-sulfur subunit [K03886; EC 7.1.1.8]
  BcrFT9_01296: Menaquinone-cytochrome C oxidoreductase, cytochrome C subunit [K03888; EC 7.1.1.8]
  BcrFT9_03059: protoheme IX farnesyltransferase [K02257; EC 2.5.1.141]
  BcrFT9_03058: cytochrome c oxidase, subunit II [K02275; EC 7.1.1.9]
  BcrFT9_03060: Heme A synthase, cytochrome oxidase biogenesis protein Cox15-CtaA [K02259; EC 1.17.99.9]
  BcrFT9_00636: cytochrome aa3 quinol oxidase, subunit IV [K02829; EC 7.1.1.5]
  BcrFT9_00637: cytochrome aa3 quinol oxidase, subunit III [K02828; EC 7.1.1.5]
  BcrFT9_00638: quinol oxidase, subunit 1 (cytochrome c oxidase, subunit I) [K02827; EC 7.1.1.5]
  BcrFT9_00639: quinol oxidase, subunit 2 (cytochrome c oxidase, subunit II) [K02826; EC 7.1.1.5]
  BcrFT9_03815: Cytochrome d ubiquinol oxidase subunit I [K00425; EC 7.1.1.7]
  BcrFT9_04181: Cytochrome d ubiquinol oxidase subunit I [K00425; EC 7.1.1.7]
  BcrFT9_03093: Cytochrome d ubiquinol oxidase subunit II [K00426; EC 7.1.1.7]
  BcrFT9_01592: Cytochrome d ubiquinol oxidase subunit II [K00426; EC 7.1.1.7]
  BcrFT9_04258: F0F1 ATP synthase subunit alpha [K02111; EC 7.1.2.2, 7.2.2.1]
  BcrFT9_04256: F0F1 ATP synthase subunit beta [K02112; EC 7.1.2.2, 7.2.2.1]
  BcrFT9_04257: F0F1 ATP synthase subunit gamma [K02115]
  BcrFT9_04259: ATP synthase delta chain [K02113]
  BcrFT9_04255: F0F1 ATP synthase subunit epsilon [K02114]
  BcrFT9_04262: ATP synthase A chain [K02108]
  BcrFT9_04260: ATP synthase B chain [K02109]
  BcrFT9_04261: F0F1 ATP synthase subunit C [K02110]
  BcrFT9_02219: Manganese-dependent inorganic pyrophosphatase [K15986; EC 3.6.1.1]
  BcrFT9_04132: Inorganic pyrophospatase PpaX [K06019; EC 3.6.1.1]
  BcrFT9_03107: Polyphosphate kinase [K00937; EC 2.7.4.1]

This pathway is Oxidative phosphorylation - Bacillus cereus FT9.
KEGG pathway bcef00190
Class: Metabolism > Energy metabolism

Modules complete in this genome
  Cytochrome aa3-600 menaquinol oxidase (M00416)
  F-type ATPase, prokaryotes and chloroplasts (M00157)
